One subsystem of BV (cumbof/muODE), a genome-scale metabolic model of an organism or community that the file does not name: 8 reactions and 4 genes.

- 2-Oxoglutarate + L-Aspartate ⇌ L-Glutamate + Oxaloacetate in the cytosol. L-Aspartate:2-oxoglutarate aminotransferase (EC 2.6.1.1, 2.6.1.57, 2.6.1.27), encoded by CP000139_1_149 or CP000139_1_2279.
- 2-Oxoglutarate + L-Phenylalanine ⇌ L-Glutamate + Phenylpyruvate in the cytosol. L-Phenylalanine:2-oxoglutarate aminotransferase (EC 2.6.1.1, 2.6.1.57, 2.6.1.27), encoded by CP000139_1_149 or CP000139_1_2279.
- 2-Oxoglutarate + L-Tyrosine ⇌ L-Glutamate + p-hydroxyphenylpyruvate in the cytosol. L-Tyrosine:2-oxoglutarate aminotransferase (EC 2.6.1.1, 2.6.1.57, 2.6.1.27), encoded by CP000139_1_149 or CP000139_1_2279.
- 2-Oxoglutarate + L-Cysteine ⇌ L-Glutamate + Mercaptopyruvate in the cytosol. L-Cysteine:2-oxoglutarate aminotransferase (EC 2.6.1.1, 2.6.1.57, 2.6.1.27), encoded by CP000139_1_149 or CP000139_1_2279.
- 2-Oxoglutarate + L-Cysteate ⇌ L-Glutamate + 3-Sulfopyruvate in the cytosol. L-Cysteate:2-oxoglutarate aminotransferase (EC 2.6.1.1, 2.6.1.57, 2.6.1.27), encoded by CP000139_1_149 or CP000139_1_2279.
- 2-Oxoglutarate + 3-Sulfinoalanine ⇌ L-Glutamate + 3-Sulfinopyruvate in the cytosol. 3-Sulfino-L-alanine:2-oxoglutarate aminotransferase (EC 2.6.1.1, 2.6.1.57, 2.6.1.27), encoded by CP000139_1_149 or CP000139_1_2279.
- 2-Oxoglutarate + (2S,4R)-2-amino-4-hydroxypentanedioate ⇌ L-Glutamate + (2R)-2-hydroxy-4-oxopentanedioate in the cytosol. L-erythro-4-Hydroxyglutamate:2-oxoglutarate aminotransferase (EC 2.6.1.1, 2.6.1.57, 2.6.1.27), encoded by CP000139_1_149 or CP000139_1_2279.
- L-Aspartate → NH3 + Fumarate in the cytosol. L-Aspartate ammonia-lyase (EC 4.3.1.1), encoded by CP000139_1_3879 or CP000139_1_3908.

Subsystem: L-glutamate degradation II